# Cardiolipin Biosynthesis CL(i-13:0/i-21:0/a-25:0/a-17:0) (SMP0059934, PW060880)

Organism: Homo sapiens
Category: Disease

## Reactions
1. NADH + Dihydroxyacetone phosphate + Hydrogen Ion => NAD + Glycerol 3-phosphate; catalyst: Glycerol-3-phosphate dehydrogenase [NAD(+)], cytoplasmic (GPD1)
2. Isotridecanoyl-CoA + Glycerol 3-phosphate => Coenzyme A + LPA(i-13:0/0:0); catalyst: Glycerol-3-phosphate acyltransferase 1, mitochondrial (GPAM)
3. LPA(i-13:0/0:0) + Isoheneicosanoyl-CoA => Coenzyme A + PA(i-13:0/i-21:0); catalyst: 1-acyl-sn-glycerol-3-phosphate acyltransferase epsilon (AGPAT5)
4. Cytidine triphosphate + PA(i-13:0/i-21:0) => CDP-DG(i-13:0/i-21:0) + Pyrophosphate; catalyst: Phosphatidate cytidylyltransferase 2 (CDS2); EC 2.7.7.41
5. CDP-DG(i-13:0/i-21:0) + Glycerol 3-phosphate => Cytidine monophosphate + PGP(i-13:0/i-21:0); catalyst: CDP-diacylglycerol--glycerol-3-phosphate 3-phosphatidyltransferase, mitochondrial (PGS1); EC 2.7.8.5
6. PGP(i-13:0/i-21:0) + Water => PG(i-13:0/i-21:0) + Phosphate; catalyst: Phosphatidylglycerophosphatase and protein-tyrosine phosphatase 1 (PTPMT1)
7. PG(i-13:0/i-21:0) + CDP-DG(a-25:0/a-17:0) => Cytidine monophosphate + CL(i-13:0/i-21:0/a-25:0/a-17:0); catalyst: Cardiolipin synthase (CRLS1)

## Linked pathways
Glycolysis via Dihydroxyacetone phosphate

## Proteins
Phosphatidate cytidylyltransferase 2 (CDS2, O95674); Cardiolipin synthase (CRLS1, Q9UJA2); CDP-diacylglycerol--glycerol-3-phosphate 3-phosphatidyltransferase, mitochondrial (PGS1, Q32NB8); Glycerol-3-phosphate acyltransferase 1, mitochondrial (GPAM, Q9HCL2); Glycerol-3-phosphate dehydrogenase [NAD(+)], cytoplasmic (GPD1, P21695); Phosphatidylglycerophosphatase and protein-tyrosine phosphatase 1 (PTPMT1, Q8WUK0); 1-acyl-sn-glycerol-3-phosphate acyltransferase epsilon (AGPAT5, Q9NUQ2)

## Metabolites
CDP-DG(a-25:0/a-17:0); CDP-DG(i-13:0/i-21:0); CL(i-13:0/i-21:0/a-25:0/a-17:0); Coenzyme A; Cytidine monophosphate; Cytidine triphosphate; Dihydroxyacetone phosphate; Glycerol 3-phosphate; Hydrogen Ion; Isoheneicosanoyl-CoA; Isotridecanoyl-CoA; LPA(i-13:0/0:0); NAD; NADH; PA(i-13:0/i-21:0); PG(i-13:0/i-21:0); PGP(i-13:0/i-21:0); Phosphate; Pyrophosphate; Water

## Summary
Cardiolipin (CL) is an important component of the inner mitochondrial membrane where it constitutes about 20% of the total lipid composition. It is essential for the optimal function of numerous enzymes that are involved in mitochondrial energy metabolism. (Wikipedia) Cardiolipin biosynthesis occurs mainly in the mitochondria, but there also exists an alternative synthesis route for CDP-diacylglycerol that takes place in the endoplasmic reticulum. This second route may supplement this pathway. All membrane-localized enzymes are coloured dark green in the image. First, dihydroxyacetone phosphate (or glycerone phosphate) from glycolysis is used by the cytosolic enzyme glycerol-3-phosphate dehydrogenase [NAD(+)] to synthesize sn-glycerol 3-phosphate. Second, the mitochondrial outer membrane enzyme glycerol-3-phosphate acyltransferase esterifies an acyl-group to the sn-1 position of sn-glycerol 3-phosphate to form 1-acyl-sn-glycerol 3-phosphate (lysophosphatidic acid or LPA). Third, the enzyme 1-acyl-sn-glycerol-3-phosphate acyltransferase converts LPA into phosphatidic acid (PA or 1,2-diacyl-sn-glycerol 3-phosphate) by esterifying an acyl-group to the sn-2 position of the glycerol backbone. PA is then transferred to the inner mitochondrial membrane to continue cardiolipin synthesis. Fourth, magnesium-dependent phosphatidate cytidylyltransferase catalyzes the conversion of PA into CDP-diacylglycerol. Fifth, CDP-diacylglycerol--glycerol-3-phosphate 3-phosphatidyltransferase synthesizes phosphatidylglycerophosphate (PGP). Sixth, phosphatidylglycerophosphatase and protein-tyrosine phosphatase dephosphorylates PGP to form phosphatidylglycerol (PG). Last, cardiolipin synthase catalyzes the synthesis of cardiolipin by transferring a phosphatidyl group from a second CDP-diacylglycerol to PG. It requires a divalent metal cation cofactor. Newly synthesized cardiolipins undergo remodeling, a process carried out by the enzyme tafazzin. A mutated tafazzin gene disrupts this post-synthetic remodeling and causes Barth syndrome (BTHS), an X-linked human disease (PMID: 16973164). BTHS patients seem to lack acyl specificity and consequently, many potential cardiolipin species can exist (PMID: 16226238).

## References
PMID 16678169, PMID 21173190, PMID 22409430, PMID 18238778, PMID 16460752, PMID 24549054, PMID 7772607, PMID 14702039, PMID 17974005